Glyoxylate and dicarboxylate metabolism in an organism or community that the file does not name
Subsystem of Aliivibrio_sp_A24_bc68_testmultiplegenomes (TheMEMOLab/SalmonMicrobialGenomeAtlas_SMGA), a genome-scale metabolic model of an organism or community that the file does not name. It holds 7 reactions and 8 genes.

reaction | equation | compartment | EC | gene rule | PMID
Formate Dehydrogenase | Formate + NAD+ -> CO2 + NADH | cytosol | 1.2.1.2 | Aliivibrio_sp._A24_bc68__testmultiplegenomes.RAST.CDS.1379 | -
Glyoxylate synthase, reversible | CoA + H+ + L-malate <-> Acetyl-CoA + glyoxylate + H2O | cytosol | - | Aliivibrio_sp._A24_bc68__testmultiplegenomes.RAST.CDS.636 | -
Glyoxylate Oxidase | glyoxylate + H2O + NAD+ -> 2 H+ + NADH + oxalate(2-) | cytosol | - | Aliivibrio_sp._A24_bc68__testmultiplegenomes.RAST.CDS.943 or Aliivibrio_sp._A24_bc68__testmultiplegenomes.RAST.CDS.1719 | -
Glycolate dehydrogenase (NAD) | glyoxylate + H+ + NADH -> glycolate + NAD+ | cytosol | 1.1.1.26, 1.1.1.29, 1.1.1.79 | Aliivibrio_sp._A24_bc68__testmultiplegenomes.RAST.CDS.228 | -
Phosphoglycolate Phosphatase | 2-phosphonatoglycolate(3-) + H2O -> glycolate + phosphate | cytosol | 3.1.3.18 | Aliivibrio_sp._A24_bc68__testmultiplegenomes.RAST.CDS.331 | -
tartronate semialdehyde reductase irreversible | 2-Hydroxy-3-oxopropanoate + H+ + NADH -> D-glycerate + NAD+ | cytosol | - | Aliivibrio_sp._A24_bc68__testmultiplegenomes.RAST.CDS.3683 or Aliivibrio_sp._A24_bc68__testmultiplegenomes.RAST.CDS.3602 | -
tartronate semialdehyde reductase, NADP | 2-Hydroxy-3-oxopropanoate + H+ + NADPH <-> D-glycerate + NADP+ | cytosol | - | Aliivibrio_sp._A24_bc68__testmultiplegenomes.RAST.CDS.3602 or Aliivibrio_sp._A24_bc68__testmultiplegenomes.RAST.CDS.3683 | -

Genes: Aliivibrio_sp._A24_bc68__testmultiplegenomes.RAST.CDS.1379, Aliivibrio_sp._A24_bc68__testmultiplegenomes.RAST.CDS.943, Aliivibrio_sp._A24_bc68__testmultiplegenomes.RAST.CDS.1719, Aliivibrio_sp._A24_bc68__testmultiplegenomes.RAST.CDS.636, Aliivibrio_sp._A24_bc68__testmultiplegenomes.RAST.CDS.228, Aliivibrio_sp._A24_bc68__testmultiplegenomes.RAST.CDS.331, Aliivibrio_sp._A24_bc68__testmultiplegenomes.RAST.CDS.3683, Aliivibrio_sp._A24_bc68__testmultiplegenomes.RAST.CDS.3602